Vitamin B2 metabolism in Escherichia coli P0305260 4
Subsystem of AGORA2 Escherichia coli P0305260 4, a genome-scale metabolic model of Escherichia coli P0305260 4, version 2.01. It holds 14 reactions and 13 genes.

1. 3,4-Dihydroxy-2-butanone-4-phosphate synthase, EC 4.1.99.12
   D-ribulose 5-phosphate(2-) -> 3,4-dihydroxy-2-butanone 4-phosphate + Formate + H+  (cytosol)
   Genes: 1116193.3.3187_6.peg

2. riboflavin synthase, EC 2.5.1.9
   4-(1-D-Ribitylamino)-5-aminouracil + 3,4-dihydroxy-2-butanone 4-phosphate -> 6,7-Dimethyl-8-(1-D-ribityl)lumazine + 2 H2O + phosphate  (cytosol)
   Genes: 1116193.3.405_8.peg

3. riboflavin synthase, EC 2.5.1.9
   2 6,7-Dimethyl-8-(1-D-ribityl)lumazine -> 4-(1-D-Ribitylamino)-5-aminouracil + Riboflavin  (cytosol)
   Genes: 1116193.3.1675_10.peg

4. Riboflavin Kinase, EC 2.7.1.26
   ATP + Riboflavin -> ADP + FMN + H+  (cytosol)
   Genes: 1116193.3.8_17_19.peg

5. FMN Adenylyltransferase, EC 2.7.7.2
   ATP + FMN + H+ -> FAD + Diphosphate  (cytosol)
   Genes: 1116193.3.8_17_19.peg

6. FMN reductase, EC 1.5.1.29
   FMN + H+ + NADH -> Reduced FMN + NAD+  (cytosol)
   Genes: ECP03052604_RS04770

7. diaminohydroxyphosphoribosylaminopryrimidine deaminase (25drapp), EC 3.5.4.26
   2,5-Diamino-6-(ribosylamino)-4-(3H)-pyrimidinone 5-phosphate + H2O + H+ -> 5-Amino-6-(5-phosphoribosylamino)uracil + Ammonium  (cytosol)
   Genes: 1116193.3.404_2_5.peg

8. 5-amino-6-(5-phosphoribosylamino)uracil reductase, EC 1.1.1.193
   5-Amino-6-(5-phosphoribosylamino)uracil + H+ + NADPH -> 5-Amino-6-(5-phosphoribitylamino)uracil + NADP+  (cytosol)
   Genes: 1116193.3.404_2_5.peg

9. pyrimidine phosphatase, EC 3.1.3.-
   5-Amino-6-(5-phosphoribitylamino)uracil + H2O -> 4-(1-D-Ribitylamino)-5-aminouracil + phosphate  (cytosol)

10. Ferroxidase, EC 1.16.3.1
   4 Fe2+ + 4 H+ + O2 -> 4 Fe3+ + 2 H2O  (cytosol)
   Genes: ECP03052604_RS04110

11. GTP cyclohydrolase II, EC 3.5.4.25
   GTP + 3 H2O -> 2,5-Diamino-6-hydroxy-4-(5-phosphoribosylamino)-pyrimidine + Formate + 2 H+ + Diphosphate  (cytosol)
   Genes: 1116193.3.1325.peg

12. diaminohydroxyphosphoribosylaminopyrimidine deaminase, EC 3.5.4.26
   2,5-Diamino-6-hydroxy-4-(5-phosphoribosylamino)-pyrimidine + H2O + H+ -> 5-Amino-6-(5-phosphoribosylamino)uracil + Ammonium  (cytosol)
   Genes: ECP03052604_RS02045 and ECP03052604_RS02045

13. GTP diphosphokinase, EC 2.7.6.5
   ATP + GTP -> AMP + Guanosine 3-diphosphate 5-triphosphate + H+  (cytosol)
   Genes: ECP03052604_RS14510 or ECP03052604_RS19715

14. 5-Nucleotidase (dTMP), EC 3.1.3.35, 3.1.3.5, 3.1.3.89
   H2O + NMN -> phosphate + N-Ribosylnicotinamide  (cytosol)
   Genes: ECP03052604_RS02380 or ECP03052604_RS21795

Genes: 1116193.3.404_2_5.peg, 1116193.3.3187_6.peg, ECP03052604_RS02045, ECP03052604_RS04110, 1116193.3.8_17_19.peg, ECP03052604_RS04770, 1116193.3.1325.peg, ECP03052604_RS14510, ECP03052604_RS19715, ECP03052604_RS02380, ECP03052604_RS21795, 1116193.3.405_8.peg, 1116193.3.1675_10.peg